HS (PaulineGHG/aucomana): seleno-amino acid biosynthesis (plants)
Organism: an organism or community that the file does not name
3 reactions and 5 genes.

reaction | equation | compartment | EC | gene rule | PMID
5-methyltetrahydropteroyltriglutamate-- homocysteine S-methyltransferase | seleno-L-homocysteine + 5-methyltetrahydropteroyl tri-L-glutamate => L-selenomethionine + tetrahydropteroyl tri-L-glutamate | cytosol | - | EcHS_A4053 | -
serine O-acetyltransferase | L-serine + acetyl-CoA => O-acetyl-L-serine + CoA | cytosol | - | EcHS_A3819 | -
cysteine synthase A | O-acetyl-L-serine + hydrogen selenide => L-selenocysteine + acetate + H+ | cytosol | - | (EcHS_A2549) or (EcHS_A2557) or (EcHS_A2665) | -

Genes: EcHS_A2549, EcHS_A2557, EcHS_A2665, EcHS_A4053, EcHS_A3819